# Cardiolipin Biosynthesis CL(i-13:0/16:0/21:0/a-25:0) (SMP0235490)

Organism: Homo sapiens
Category: Metabolite Pathway / Metabolic

## Description
Cardiolipin (CL) is an important component of the inner mitochondrial membrane where it constitutes about 20% of the total lipid composition. It is essential for the optimal function of numerous enzymes that are involved in mitochondrial energy metabolism (Wikipedia). Cardiolipin biosynthesis occurs mainly in the mitochondria, but there also exists an alternative synthesis route for CDP-diacylglycerol that takes place in the endoplasmic reticulum. This second route may supplement this pathway. All membrane-localized enzymes are coloured dark green in the image. First, dihydroxyacetone phosphate (or glycerone phosphate) from glycolysis is used by the cytosolic enzyme glycerol-3-phosphate dehydrogenase [NAD(+)] to synthesize sn-glycerol 3-phosphate. Second, the mitochondrial outer membrane enzyme glycerol-3-phosphate acyltransferase esterifies an acyl-group to the sn-1 position of sn-glycerol 3-phosphate to form 1-acyl-sn-glycerol 3-phosphate (lysophosphatidic acid or LPA). Third, the enzyme 1-acyl-sn-glycerol-3-phosphate acyltransferase converts LPA into phosphatidic acid (PA or 1,2-diacyl-sn-glycerol 3-phosphate) by esterifying an acyl-group to the sn-2 position of the glycerol backbone. PA is then transferred to the inner mitochondrial membrane to continue cardiolipin synthesis. Fourth, magnesium-dependent phosphatidate cytidylyltransferase catalyzes the conversion of PA into CDP-diacylglycerol. Fifth, CDP-diacylglycerol--glycerol-3-phosphate 3-phosphatidyltransferase synthesizes phosphatidylglycerophosphate (PGP). Sixth, phosphatidylglycerophosphatase and protein-tyrosine phosphatase dephosphorylates PGP to form phosphatidylglycerol (PG). Last, cardiolipin synthase catalyzes the synthesis of cardiolipin by transferring a phosphatidyl group from a second CDP-diacylglycerol to PG. It requires a divalent metal cation cofactor.

## Reactions among these elements
1. Dihydroxyacetone phosphate + NADH => Glycerol 3-phosphate + NAD; catalysed by Glycerol-3-phosphate dehydrogenase [NAD(+)], cytoplasmic (GPD1)
2. Isotridecanoyl-CoA + Glycerol 3-phosphate => Coenzyme A + LysoPA(i-13:0/0:0); catalysed by Glycerol-3-phosphate acyltransferase (GPAM)

## Proteins
Glycerol-3-phosphate dehydrogenase [NAD(+)], cytoplasmic (GPD1, P21695); 1-Acyl-sn-glycerol-3-phosphate acyltransferase epsilon (AGPAT5, Q9NUQ2); Phosphatidate cytidylyltransferase 2 (CDS2, O95674); CDP-diacylglycerol--glycerol-3-phosphate 3-phosphatidyltransferase, mitochondrial (PGS1, Q32NB8); Phosphatidylglycerophosphatase and protein-tyrosine phosphatase 1 (PTPMT1, Q8WUK0); Cardiolipin synthase (CRLS1, Q9UJA2); Glycerol-3-phosphate acyltransferase

## Genes in the diagram
GPAM

## Metabolites
Coenzyme A; Cytidine monophosphate; Cytidine triphosphate; Dihydroxyacetone phosphate; Glycerol 3-phosphate; Hydrogen Ion; Isotridecanoyl-CoA; LysoPA(i-13:0/0:0); NAD; NADH; PG(16:0/16:0); Phosphate; Pyrophosphate; Water

## References
PMID 16678169, PMID 21173190, PMID 22409430, PMID 16460752, PMID 24549054, PMID 7772607, PMID 14702039, PMID 17974005